Retinol metabolism in Lactobacillus delbrueckii subsp. lactis DSM 20072
Subsystem of Lactobacillus delbrueckii subsp. lactis DSM 20072 strain DSM 20072 (Tjmoutinho/Lactobacillus), a genome-scale metabolic model of Lactobacillus delbrueckii subsp. lactis DSM 20072. It holds 4 reactions and 5 genes.
The model file names no subsystems; reactions are grouped by the subsystem or pathway that their identifiers have in BiGG, VMH, KEGG or MetaCyc, so a group may be only a fragment of its pathway.

1. Palmitoyl-CoA:retinol O-acyltransferase, EC 2.3.1.76
   Palmitoyl-CoA + Retinol <-> CoA + Retinol palmitate  (cytosol)
   Genes: 888027_._7_._peg_._1267

2. Acyl-CoA:retinol O-acyltransferase, EC 2.3.1.76
   Retinol + Acyl-CoA <-> CoA + H+ + Retinyl ester  (cytosol)
   Genes: 888027_._7_._peg_._1267

3. Retinol:NAD+ oxidoreductase, EC 1.1.1.1, 1.1.1.105
   NAD + Retinol <-> NADH + H+ + Retinal  (cytosol)
   Genes: 888027_._7_._peg_._1639 or 888027_._7_._peg_._2789 or 888027_._7_._peg_._850 or 888027_._7_._peg_._988

4. Palmitoyl-CoA:retinol O-acyltransferase, EC 2.3.1.76
   Palmitoyl-CoA + 11-cis-Retinol <-> CoA + 11-cis-Retinyl palmitate  (cytosol)
   Genes: 888027_._7_._peg_._1267